Glutathione metabolism in Pediococcus claussenii (strain ATCC BAA-344 / DSM 14800 / JCM 18046 / KCTC 3811 / P06)
Subsystem of Path2Models BMID000000140921, a genome-scale metabolic model of Pediococcus claussenii (strain ATCC BAA-344 / DSM 14800 / JCM 18046 / KCTC 3811 / P06). It holds 6 reactions and 8 genes.
The model assigns no subsystems; reactions are grouped by the KEGG pathway of their KEGG reaction, so a group may be only a fragment of its pathway. Arrows are two-way because the pipeline did not curate directions.

reaction | equation | compartment | EC | gene rule | PMID
6-phospho-D-gluconate:NADP+ 2-oxidoreductase (decarboxylating) | CO(2) + D-ribulose 5-phosphate(2-) + NADPH ⇌ 6-phosphonatooxy-D-gluconate + NADP(+) | intracellular | 1.1.1.-, 1.1.1.44 | PECL_1121 or PECL_559 | -
D-glucose-6-phosphate:NADP+ 1-oxidoreductase | H(+) + 6-O-phosphono-D-glucono-1,5-lactone + NADPH ⇌ NADP(+) + beta-D-glucose 6-phosphate(2-) | intracellular | 1.1.1.49 | PECL_719 | -
glutathione:NADP+ oxidoreductase | H(+) + glutathione disulfide(2-) + NADPH ⇌ NADP(+) + 2 glutathione | intracellular | 1.6.4.2, 1.8.1.7 | PECL_1643 or PECL_1987 or PECL_73 | -
glutathione:hydrogen-peroxide oxidoreductase | hydrogen peroxide + 2 glutathione ⇌ glutathione disulfide(2-) + 2 H2O | intracellular | 1.11.1.9 | PECL_1143 | -
R04951 | H2O + R-S-Cysteinylglycine ⇌ S-alkyl-L-cysteine + glycine | intracellular | 3.4.11.1, 3.4.11.2, 3.4.11.23, 3.4.13.- | PECL_1832 | -
L-cysteinylglycine dipeptidase | H2O + L-cysteinylglycine ⇌ glycine + L-cysteine zwitterion | intracellular | 3.4.11.1, 3.4.11.2, 3.4.11.23, 3.4.13.-, 3.4.13.18, 3.4.13.3 | PECL_1832 | -

Genes: PECL_1121, PECL_559, PECL_719, PECL_1832, PECL_1143, PECL_1643, PECL_1987, PECL_73